Organism: Saccharomyces cerevisiae
Category: Metabolite Pathway / Metabolic

Description:
The biosynthesis of cardiolipin (CL) begins in the endoplasmic reticulum. Glycerone phosphate interacts with an NADPH resulting in the release of NADP and glycerol 3-phosphate. Glycerol 3-phosphate reacts with glycerol-3-phosphate O-acyltransferase resulting in the release of 1-acyl-sn-glycerol 3-phosphate (lysophosphatidic acid or LysoPA). The resulting compound reacts with an acyl-CoA via lysophosphatidate acyltransferase, resulting in the release of a phosphatidic acid (PA or 1,2-diacyl-sn-glycerol 3-phosphate). Phosphatidic acid is transported to the mitochondrial outer membrane. Once in, it gets transported into the mitochondrial inner membrane. The phosphatidic acid reacts with cytidine triphosphate through a phosphatidate cytidyltransferase resulting in the release of a CDP-diacylglycerol (CDP-DG). The resulting compound reacts with a glycerol 3-phosphate through a CDP-diacylglycerol-glycerol-3-phosphate 3-phosphatidyltransferase resulting in the release of cytidine monophosphate and phosphatidylglycerophosphate (PGP). PGP reacts with phosphatidylglycerophosphatase GEP4 resulting in the release of phosphatidylglycerol (PG). PG reacts with a CDP-DG through a cardiolipin synthase resulting in the release of CL and cytidine monophosphate. Cardiolipin remodelling begins with the removal of an acyl chain to form 1-monolysocardiolipin (1-MLCL) via the lipase Cld1p. This is followed by the enzyme Taz1p transferring an acyl chain from a phospholipid (e.g. phosphatidylcholine) to reform cardiolipin.

Proteins:
Glycerol-3-phosphate O-acyltransferase 2 (GPT2, P36148); Glycerol-3-phosphate O-acyltransferase 1 (SCT1, P32784); acyl-CoA:lyso-phospholipid acyltransferase (ALE1, Q08548); Probable 1-acyl-sn-glycerol-3-phosphate acyltransferase (SLC1, P33333); Lipase 4 (TGL4, P36165); Lysophosphatidic acid:oleoyl-CoA acyltransferase 1 (LOA1, Q06508); Lipase 5 (TGL5, Q12043); CDP-diacylglycerol--glycerol-3-phosphate 3-phosphatidyltransferase (PGS1, P25578); Phosphatidate cytidylyltransferase, mitochondrial (TAM41, P53230); Phosphatidylglycerophosphatase GEP4, mitochondrial (GEP4, P38812); Protein UPS1, mitochondrial (UPS1, Q05776); Mitochondrial distribution and morphology protein 34 (MDM34, P53083); Phosphatidate cytidylyltransferase (CDS1, P38221); Mitochondrial distribution and morphology protein 35 (MDM35, O60200); Maintenance of mitochondrial morphology protein 1 (MMM1, P41800); Mitochondrial distribution and morphology protein 10 (MDM10, P18409); Mitochondrial distribution and morphology protein 12 (MDM12, Q92328); Cardiolipin synthase (CMP-forming) (CRD1, Q07560); lipase Cldp1 (CENPK1137D_3078, N1P9W4); transacylase Taz1p (CENPK1137D_1833, N1NWI7)

Metabolites:
(2E)-Hexadecenoyl-CoA; 1-MLCL(0:0/16:0/16:0/16:0); 1-palmitoylglycerol 3-phosphate; 2-MLCL(16:0/16:0/16:0/0:0); CDP-DG(12:0/18:1(11Z)); CDP-DG(20:1(13Z)/22:1(9Z)); CL(12:0/18:1(11Z)/20:1(13Z)/22:1(9Z)); Coenzyme A; Cytidine monophosphate; Cytidine triphosphate; Glycerol 3-phosphate; Glycerone phosphate; Hydrogen Ion; NADP; NADPH; PA(12:0/18:1(11Z)); PG(12:0/18:1(11Z)); PGP(12:0/18:1(11Z)); Palmityl-CoA; Phosphate; Pyrophosphate; Water

Reactions and transport:
1. Hydrogen Ion + Glycerone phosphate + NADPH => NADP + Glycerol 3-phosphate
2. (2E)-Hexadecenoyl-CoA + Glycerol 3-phosphate => Coenzyme A + 1-palmitoylglycerol 3-phosphate; catalysed by Glycerol-3-phosphate O-acyltransferase (GPT2, SCT1)
3. Palmityl-CoA + 1-palmitoylglycerol 3-phosphate => Coenzyme A + PA(12:0/18:1(11Z)); catalysed by oleoyl-CoA: lysophosphatidate acyltransferase (LOA1, ALE1, TGL4, SLC1, TGL5)
4. Transport: PA(12:0/18:1(11Z)) [Mitochondrial Outer Membrane] => PA(12:0/18:1(11Z)) [Inner Membrane]; transporter: Ups1/Mdm35p heterodimer (UPS1, MDM35)
5. Transport: PA(12:0/18:1(11Z)) [Endoplasmic Reticulum] => PA(12:0/18:1(11Z)) [Mitochondrial Outer Membrane]; transporter: ERMES COMPLEX (MMM1, MDM12, MDM10, MDM34)
6. PA(12:0/18:1(11Z)) + Cytidine triphosphate + Hydrogen Ion => CDP-DG(12:0/18:1(11Z)) + Pyrophosphate; catalysed by Phosphatidate cytidylyltransferase (CDS1, TAM41); EC 2.7.7.41
7. CDP-DG(12:0/18:1(11Z)) + Glycerol 3-phosphate => Cytidine monophosphate + Hydrogen Ion + PGP(12:0/18:1(11Z)); catalysed by CDP-diacylglycerol--glycerol-3-phosphate 3-phosphatidyltransferase (PGS1); EC 2.7.8.5
8. Water + PGP(12:0/18:1(11Z)) => PG(12:0/18:1(11Z)) + Phosphate; catalysed by Phosphatidylglycerophosphatase GEP4, mitochondrial (GEP4); EC 3.1.3.27
9. CDP-DG(20:1(13Z)/22:1(9Z)) + PG(12:0/18:1(11Z)) => Cytidine monophosphate + Hydrogen Ion + CL(12:0/18:1(11Z)/20:1(13Z)/22:1(9Z)); catalysed by Cardiolipin synthase (CMP-forming) (CRD1); EC 2.7.8.41
10. CL(12:0/18:1(11Z)/20:1(13Z)/22:1(9Z)) => CL(12:0/18:1(11Z)/20:1(13Z)/22:1(9Z)) (the change is not specified)
11. CL(12:0/18:1(11Z)/20:1(13Z)/22:1(9Z)) => 1-MLCL(0:0/16:0/16:0/16:0); catalysed by lipase Cldp1 (CENPK1137D_3078)
12. 1-MLCL(0:0/16:0/16:0/16:0) => 2-MLCL(16:0/16:0/16:0/0:0)
13. 2-MLCL(16:0/16:0/16:0/0:0) => 2-MLCL(16:0/16:0/16:0/0:0) (the change is not specified)
14. 2-MLCL(16:0/16:0/16:0/0:0) => CL(12:0/18:1(11Z)/20:1(13Z)/22:1(9Z)); catalysed by transacylase Taz1p (CENPK1137D_1833)

References:
PMID 8196651, PMID 7961476, PMID 15210723, PMID 7476212, PMID 8789261, PMID 9169874, PMID 11544256, PMID 8196765, PMID 24374639, PMID 7608137, PMID 1332308, PMID 8972579, PMID 8203164

Pathway: Cardiolipin Biosynthesis CL(12:0/18:1(11Z)/20:1(13Z)/22:1(9Z)) (SMP0007136, PW007994)